AGORA2 Bacillus thuringiensis IBL 200: Arginine and proline metabolism
Organism: Bacillus thuringiensis IBL 200
36 reactions and 49 genes.

1. 5-deoxyadenosine nuclosidase (5DOAN)
   5-Deoxyadenosine + H2O → 5-deoxyribose + Adenine  (cytosol)

2. acetylornithine transaminase (ACOTA), EC 2.6.1.11
   N(2)-acetyl-L-ornithine + 2-Oxoglutarate ⇌ 2-acetamido-5-oxopentanoate + L-glutamate  (cytosol)
   Genes: 527019.3.5221_7.peg
   MetaNetX MNXR30610

3. glutamate 5-kinase (GLU5K), EC 2.7.2.11
   ATP + L-glutamate → ADP + L-Glutamate 5-phosphate  (cytosol)
   Genes: 527019.3.4122.peg
   MetaNetX MNXR32778

4. Glutamate-5-semialdehyde dehydrogenase, reversible (G5SDr), EC 1.2.1.41
   L-Glutamate 5-phosphate + H+ + NADPH ⇌ L-Glutamate 5-semialdehyde + NADP+ + phosphate  (cytosol)
   Genes: 527019.3.4121.peg
   MetaNetX MNXR2454

5. ornithine transacetylase (ORNTAC), EC 2.3.1.35
   N(2)-acetyl-L-ornithine + L-glutamate ⇌ N-acetyl-L-glutamate(2-) + Ornithine  (cytosol)
   Genes: 527019.3.3385_17.peg
   MetaNetX MNXR32051

6. acetylglutamate kinase (ACGK), EC 2.7.2.8
   N-acetyl-L-glutamate(2-) + ATP → N-acetyl-L-gamma-glutamyl phosphate(3-) + ADP  (cytosol)
   Genes: 527019.3.5222_19_1.peg
   MetaNetX MNXR382

7. ornithine cyclodeaminase (ORNCD), EC 4.3.1.12
   Ornithine → Ammonium + L-proline  (cytosol)
   Genes: 527019.3.1600.peg
   MetaNetX MNXR83536

8. L-ProlineNADP+ 5-oxidoreductase (P5CRyr), EC 1.5.1.2
   NADP+ + L-proline ⇌ 1-Pyrroline-5-carboxylate + 2 H+ + NADPH  (cytosol)
   Genes: (BTHUR0013_RS00930 or BTHUR0013_RS19425 or BTHUR0013_RS14220) or BTHUR0013_RS21160
   MetaNetX MNXR7299

9. L-Proline,2-oxoglutarate:oxygen oxidoreductase (4-hydroxylating) (PAOOX), EC 1.14.11.2
   2-Oxoglutarate + O2 + L-proline → trans-4-hydroxy-L-proline + CO2 + Succinate  (cytosol)
   Genes: BTHUR0013_RS20475
   MetaNetX MNXR84019

10. trans-4-Hydroxy-L-proline 2-epimerase (4HPROI), EC 5.1.1.8
   trans-4-hydroxy-L-proline ⇌ cis-4-Hydroxy-D-proline  (cytosol)
   Genes: BTHUR0013_RS13460
   MetaNetX MNXR85052

11. cis-4-Hydroxy-D-proline:oxygen oxidoreductase (deaminating) (4HPROOX), EC 1.4.3.3
   cis-4-Hydroxy-D-proline + O2 → 1-Pyrroline-4-hydroxy-2-carboxylate + Hydrogen peroxide + H+  (cytosol)
   Genes: BTHUR0013_RS13465
   MetaNetX MNXR5468

12. 1-Pyrroline-4-hydroxy-2-carboxylate aminohydrolase (decyclizing) (1P4H2CBXLAH), EC 3.5.4.22
   1-Pyrroline-4-hydroxy-2-carboxylate + H2O + H+ ⇌ 2,5-Dioxopentanoate + Ammonium  (cytosol)
   Genes: BTHUR0013_RS13450
   MetaNetX MNXR93752

13. Proline dehydrogenase (trans-4-Hydroxy-L-proline) (PROD3), EC 1.5.99.8
   trans-4-hydroxy-L-proline + FAD ⇌ L-1-Pyrroline-3-hydroxy-5-carboxylate + FADH2 + H+  (cytosol)
   Genes: BTHUR0013_RS30900 or BTHUR0013_RS24375
   MetaNetX MNXR85051

14. L-ProlineNAD+ 5-Oxidoreductase (PRO1x), EC 1.5.1.2, 1.5.99.8
   NAD+ + L-proline → 1-Pyrroline-5-carboxylate + 2 H+ + NADH  (cytosol)
   Genes: BTHUR0013_RS00930 or BTHUR0013_RS19425 or BTHUR0013_RS14220
   Rhea 14108; KEGG R01248; MetaNetX MNXR102303

15. Proline Dehydrogenase (PROD2), EC 1.5.-.-, 1.5.99.8
   FAD + L-proline → 1-Pyrroline-5-carboxylate + FADH2 + H+  (cytosol)
   Genes: BTHUR0013_RS30900 or BTHUR0013_RS24375
   KEGG R10507; MetaNetX MNXR103187

16. ornithine transaminase (ORNTA), EC 2.6.1.13
   2-Oxoglutarate + Ornithine → L-Glutamate 5-semialdehyde + L-glutamate  (cytosol)
   Genes: BTHUR0013_RS05335
   MetaNetX MNXR32050

17. Adenosylmethionine Decarboxylase (ADMDC), EC 4.1.1.50
   S-Adenosyl-L-methionine + H+ → S-Adenosylmethioninamine + CO2  (cytosol)
   Genes: BTHUR0013_RS25375 or BTHUR0013_RS22510
   Rhea 15984; KEGG R00178; MetaNetX MNXR95455

18. allophanate hydrolase (ALPHNH), EC 3.5.1.54
   Allophanate + H2O + 3 H+ → 2 CO2 + 2 Ammonium  (cytosol)
   Genes: BTHUR0013_RS14410 and BTHUR0013_RS14405
   MetaNetX MNXR81667

19. amidase (AMID), EC 3.5.1.4
   4-Guanidinobutanamide + H2O → 4-Guanidinobutanoate + Ammonium  (cytosol)
   Genes: BTHUR0013_RS19930
   MetaNetX MNXR81677

20. amidase (AMID2), EC 3.5.1.4
   H2O + 2-Phenylacetamide → Ammonium + phenylacetate  (cytosol)
   Genes: BTHUR0013_RS19930
   MetaNetX MNXR81678

21. amidase (AMID4), EC 3.5.1.4
   Acetamide + H2O → Acetate + Ammonium  (cytosol)
   Genes: BTHUR0013_RS19930
   MetaNetX MNXR81680

22. amidase (AMID5), EC 3.5.1.4
   Acrylamide + H2O → acrylate + Ammonium  (cytosol)
   Genes: BTHUR0013_RS19930
   MetaNetX MNXR81681

23. Arginine deiminase (ARGDA), EC 3.5.3.6
   L-arginine + H2O → L-citrulline + Ammonium  (cytosol)
   Genes: BTHUR0013_RS01675
   MetaNetX MNXR81722

24. arginine decarboxylase (ARGDC), EC 4.1.1.19
   L-arginine + H+ → agmatinium(2+) + CO2  (cytosol)
   Genes: BTHUR0013_RS18080
   MetaNetX MNXR778

25. Agmantine deiminase (AGMD), EC 3.5.3.12
   agmatinium(2+) + H2O → N-Carbamoylputrescine + Ammonium  (cytosol)
   Genes: BTHUR0013_RS16635
   MetaNetX MNXR81576

26. agmatinase (AGMT), EC 3.5.3.11
   agmatinium(2+) + H2O → Putrescine + Urea  (cytosol)
   Genes: BTHUR0013_RS26425
   MetaNetX MNXR558

27. urease (UREA), EC 3.5.1.5
   H2O + 2 H+ + Urea → CO2 + 2 Ammonium  (cytosol)
   Genes: (BTHUR0013_RS17330 and BTHUR0013_RS17320 and BTHUR0013_RS17325) or (BTHUR0013_RS17340 and BTHUR0013_RS17350 and BTHUR0013_RS17345 and BTHUR0013_RS17335)
   MetaNetX MNXR84402

28. L-Erythro-4-Hydroxyglutamate:2-Oxoglutarate Aminotransferase (EHGLAT), EC 2.6.1.1
   2-Oxoglutarate + erythro-4-hydroxy-L-glutamate(1-) → 4-hydroxy-2-oxoglutarate(2-) + L-glutamate  (cytosol)
   Genes: BTHUR0013_RS14560 or BTHUR0013_RS09455 or BTHUR0013_RS30895 or BTHUR0013_RS19120 or BTHUR0013_RS07400
   MetaNetX MNXR33771

29. methylthioadenosine nucleosidase (MTAN), EC 3.2.2.16
   5-Methylthioadenosine + H2O → 5-Methylthio-D-ribose + Adenine  (cytosol)
   Genes: (BTHUR0013_RS13635 or BTHUR0013_RS12220 or BTHUR0013_RS20940 or BTHUR0013_RS13640) and (BTHUR0013_RS20940 or BTHUR0013_RS13640 or BTHUR0013_RS13635 or BTHUR0013_RS12220)
   MetaNetX MNXR3638

30. 5-methylthioribose kinase (MTRK), EC 2.7.1.100
   5-Methylthio-D-ribose + ATP → 5-Methylthio-5-deoxy-D-ribose 1-phosphate + ADP + H+  (cytosol)
   Genes: BTHUR0013_RS19935 or BTHUR0013_RS01545
   MetaNetX MNXR3651

31. 5-Methylthioribose-1-Phosphate Isomerase (MTRI), EC 5.3.1.23
   5-Methylthio-5-deoxy-D-ribose 1-phosphate ⇌ 5-Methylthio-5-deoxy-D-ribulose 1-phosphate  (cytosol)
   Genes: BTHUR0013_RS19940 or BTHUR0013_RS01550
   Rhea 19992; KEGG R04420; MetaNetX MNXR101759

32. 5-Methylthio-5-Deoxy-D-Ribulose 1-Phosphate Dehydratase (MDRPD), EC 4.2.1.109
   5-Methylthio-5-deoxy-D-ribulose 1-phosphate → 2,3-diketo-5-methylthio-1-phosphopentane + H2O  (cytosol)
   Genes: BTHUR0013_RS19910
   Rhea 15552; KEGG R07392; MetaNetX MNXR101445

33. Nitric Oxide Synthase (Intermediate Forming) (NOS1), EC 1.14.13.39
   L-arginine + H+ + NADPH + O2 → H2O + NADP+ + N-(omega)-Hydroxyarginine  (cytosol)
   Genes: BTHUR0013_RS26050
   MetaNetX MNXR102006

34. N-(omega)-Hydroxyarginine,NADPH:oxygen oxidoreductase (nitric-oxide-forming) (NWHARGOX), EC 1.14.13.165
   NADPH + 2 N-(omega)-Hydroxyarginine + 2 O2 → 2 L-citrulline + 2 H2O + H+ + NADP+ + 2 Nitric oxide  (cytosol)
   Genes: BTHUR0013_RS26050
   MetaNetX MNXR79457

35. Spermidine acetyltransferase (SPMDAT1), EC 2.3.1.57
   Acetyl-CoA + Spermidine → N(1)-acetylspermidinium(2+) + CoA + H+  (cytosol)
   Genes: BTHUR0013_RS24035
   MetaNetX MNXR104491

36. Spermidine acetyltransferase (N8) (SPMDAT2), EC 2.3.1.57, 2.6.1.29
   Acetyl-CoA + Spermidine → CoA + H+ + N(8)-acetylspermidinium(2+)  (cytosol)
   Genes: BTHUR0013_RS24035
   MetaNetX MNXR104492